1260222.3 (emmamglass/PATHGENN): Folate biosynthesis
Organism: Chlamydia trachomatis IU824
9 reactions and 5 genes.
The model file names no subsystems; reactions are grouped by the subsystem or pathway that their identifiers have in BiGG, VMH, KEGG or MetaCyc, so a group may be only a fragment of its pathway.
The model names genes by KEGG entries, such as ctrd:SOTOND1_00652. These are probably homologs, not this organism's own genes.

- Dihydroneopterin ⇌ Glycolaldehyde + 6-hydroxymethyl dihydropterin in the cytosol. Dihydroneopterin Aldolase (EC 4.1.2.25), encoded by ctrd:SOTOND1_00652.
- 6-hydroxymethyl dihydropterin + ATP ⇌ 2-Amino-4-hydroxy-6-hydroxymethyl-7-8-dihydropteridinediphosphate + AMP + 2 H+ in the cytosol. 2-amino-4-hydroxy-6-hydroxymethyldihydropteridine diphosphokinase (EC 2.7.6.3), encoded by ctrd:SOTOND1_00651.
- ABEE + 2-Amino-4-hydroxy-6-hydroxymethyl-7-8-dihydropteridinediphosphate → Dihydropteroate + PPi in the cytosol. (2-amino-4-hydroxy-7,8-dihydropteridin-6-yl)methyl-diphosphate:4-aminobenzoate 2-amino-4-hydroxydihydropteridine-6-methenyltransferase (EC 2.5.1.15), encoded by ctrd:SOTOND1_00651.
- ABEE + 6-hydroxymethyl dihydropterin ⇌ H2O + Dihydropteroate in the cytosol. 2-Amino-4-hydroxy-6-hydroxymethyl-7,8-dihydropteridine:4- (EC 2.5.1.15), encoded by ctrd:SOTOND1_00651.
- ATP + L-Glutamate + Dihydropteroate → Dihydrofolate + ADP + Phosphate + H+ in the cytosol. 7,8-dihydrofolate synthetase (EC 6.3.2.12, 6.3.2.17), encoded by ctrd:SOTOND1_00649.
- H2O + GTP → Formamidopyrimidine nucleoside triphosphate + H+ in the cytosol. Gtp 8,9-Hydrolase (EC 3.5.4.16), encoded by fpd:CTM68_01020 or wsu:WS2117.
- H2O + Formamidopyrimidine nucleoside triphosphate ⇌ Formate + 2,5-Diaminopyrimidine nucleoside triphosphate + H+ in the cytosol. Formamidopyrimidine Nucleoside Triphosphate Amidohydrolase (EC 3.5.4.16), encoded by fpd:CTM68_01020 or wsu:WS2117.
- 2,5-Diaminopyrimidine nucleoside triphosphate ⇌ 2,5-Diamino-6-(5'-triphosphoryl-3',4'-trihydroxy-2'-oxopentyl)- amino-4-oxopyrimidine in the cytosol. 2,5-Diaminopyrimidine Nucleoside Triphosphate Mutase (EC 3.5.4.16), encoded by fpd:CTM68_01020 or wsu:WS2117.
- 2,5-Diamino-6-(5'-triphosphoryl-3',4'-trihydroxy-2'-oxopentyl)- amino-4-oxopyrimidine → 7,8-Dihydroneopterin 3'-triphosphate + H2O in the cytosol. 2-Amino-4-Hydroxy-6-(Erythro-1,2,3-Trihydroxypropyl) Dihydropteridine Triphosphate Hydrolase (EC 3.5.4.16), encoded by fpd:CTM68_01020 or wsu:WS2117.

Genes: ctrd:SOTOND1_00651, ctrd:SOTOND1_00652, fpd:CTM68_01020, wsu:WS2117, ctrd:SOTOND1_00649